Pathway: 2-Oxocarboxylic acid metabolism - Macrococcus epidermidis
KEGG pathway mepi01210
Organism: Macrococcus epidermidis (Prokaryotes > Bacteria > Bacilli > Macrococcus)
Genes are placed on KEGG's reference pathway by orthology. The organism may not use every step.
Only part of this genome's gene assignments is listed here.
Class: Pathway map

Citrate cycle, first carbon oxidation, oxaloacetate => 2-oxoglutarate (module M00010, complete in this genome)
1) Oxaloacetate + Acetyl-CoA => Citrate. Citrate + CoA <=> Acetyl-CoA + H2O + Oxaloacetate (R00351, EC 2.3.3.1). Catalysed by citrate synthase: KFV12_09255.
2) Citrate => Isocitrate. Citrate <=> cis-Aconitate + H2O (R01325, EC 4.2.1.3). Catalysed by aconitate hydratase: acnA (KFV12_06605). Then: Isocitrate <=> cis-Aconitate + H2O (R01900, EC 4.2.1.3). Catalysed by aconitate hydratase: acnA. Alternatively: Citrate <=> Isocitrate (R01324, EC 4.2.1.3). Catalysed by aconitate hydratase: acnA.
3) Isocitrate => 2-Oxoglutarate. Isocitrate + NADP+ <=> Oxalosuccinate + NADPH + H+ (R01899, EC 1.1.1.42). Catalysed by isocitrate dehydrogenase: icd (KFV12_09250). Then: Oxalosuccinate <=> 2-Oxoglutarate + CO2 (R00268, EC 1.1.1.42). Catalysed by isocitrate dehydrogenase: icd. Alternatively: Isocitrate + NADP+ <=> 2-Oxoglutarate + CO2 + NADPH + H+ (R00267, EC 1.1.1.42). Catalysed by isocitrate dehydrogenase: icd.

Further reactions
* Pyruvate => (S)-2-Acetolactate. (S)-2-Acetolactate + CO2 <=> 2 Pyruvate (R00226, EC 2.2.1.6). Catalysed by acetolactate synthase I/II/III large subunit: alsS (KFV12_00055).
* 3-Methyl-2-oxobutanoic acid <=> L-Valine. L-Valine + 2-Oxoglutarate <=> 3-Methyl-2-oxobutanoic acid + L-Glutamate (R01214, EC 2.6.1.42). Catalysed by branched-chain amino acid aminotransferase: KFV12_12515.
* 2-Oxobutanoate => (S)-2-Aceto-2-hydroxybutanoate. Pyruvate + 2-Oxobutanoate <=> (S)-2-Aceto-2-hydroxybutanoate + CO2 (R08648, EC 2.2.1.6). Catalysed by acetolactate synthase I/II/III large subunit: alsS.
* (S)-3-Methyl-2-oxopentanoic acid <=> L-Isoleucine. L-Isoleucine + 2-Oxoglutarate <=> (S)-3-Methyl-2-oxopentanoic acid + L-Glutamate (R02199, EC 2.6.1.42). Catalysed by branched-chain amino acid aminotransferase: KFV12_12515.
* L-Aspartate => 4-Phospho-L-aspartate. ATP + L-Aspartate <=> ADP + 4-Phospho-L-aspartate (R00480, EC 2.7.2.4). Catalysed by aspartate kinase: KFV12_06400, KFV12_07210.
* 4-Phospho-L-aspartate => L-Aspartate 4-semialdehyde. L-Aspartate 4-semialdehyde + Orthophosphate + NADP+ <=> 4-Phospho-L-aspartate + NADPH + H+ (R02291, EC 1.2.1.11). Catalysed by aspartate-semialdehyde dehydrogenase: KFV12_07215.
* Links 2-Oxoglutarate + L-Phenylalanine and L-Glutamate + Phenylpyruvate. L-Phenylalanine + 2-Oxoglutarate <=> Phenylpyruvate + L-Glutamate (R00694, EC 2.6.1.1). Catalysed by aspartate aminotransferase: KFV12_07525.
* Links 2-Oxoglutarate + L-Tyrosine and L-Glutamate + 3-(4-Hydroxyphenyl)pyruvate. L-Tyrosine + 2-Oxoglutarate <=> 3-(4-Hydroxyphenyl)pyruvate + L-Glutamate (R00734, EC 2.6.1.1). Catalysed by aspartate aminotransferase: KFV12_07525.
* 2-Oxoglutarate => Succinyl-CoA. 2 Reduced ferredoxin + Succinyl-CoA + CO2 + 2 H+ <=> 2 Oxidized ferredoxin + 2-Oxoglutarate + CoA (R01197, EC 1.2.7.11, 1.2.7.3). Catalysed by 2-oxoglutarate/2-oxoacid ferredoxin oxidoreductase subunit alpha: KFV12_06225; 2-oxoglutarate/2-oxoacid ferredoxin oxidoreductase subunit beta: KFV12_06230.
* 2-Oxoglutarate => Succinyl-CoA. 2-Oxoglutarate + CoA + NAD+ <=> Succinyl-CoA + CO2 + NADH + H+ (R08549, EC 1.2.1.105). Catalysed by 2-oxoglutarate dehydrogenase E1 component: KFV12_07305; dihydrolipoyl dehydrogenase: lpdA (KFV12_02380), lpdA (KFV12_05100); 2-oxoglutarate dehydrogenase E2 component (dihydrolipoamide succinyltransferase): odhB (KFV12_07300).
* 2-Oxoadipate => Glutaryl-CoA. 2-Oxoadipate + CoA + NAD+ <=> Glutaryl-CoA + CO2 + NADH + H+ (R01933, EC 1.2.1.-). Catalysed by dihydrolipoyl dehydrogenase: lpdA; 2-oxoglutarate dehydrogenase E2 component (dihydrolipoamide succinyltransferase): odhB.
* Pyruvate => Acetyl-CoA. Pyruvate + CoA + NAD+ <=> Acetyl-CoA + CO2 + NADH + H+ (R00209, EC 1.2.1.104). Catalysed by pyruvate dehydrogenase E1 component subunit alpha: pdhA (KFV12_05085); pyruvate dehydrogenase E1 component subunit beta: KFV12_05090; dihydrolipoyl dehydrogenase: lpdA; pyruvate dehydrogenase E2 component (dihydrolipoyllysine-residue acetyltransferase): KFV12_02395, KFV12_05095.
* Pyruvate => Acetyl-CoA. 2 Reduced ferredoxin + Acetyl-CoA + CO2 + 2 H+ <=> 2 Oxidized ferredoxin + Pyruvate + CoA (R01196, EC 1.2.7.11). Catalysed by 2-oxoglutarate/2-oxoacid ferredoxin oxidoreductase subunit alpha: KFV12_06225; 2-oxoglutarate/2-oxoacid ferredoxin oxidoreductase subunit beta: KFV12_06230.
* (S)-2-Acetolactate => (R)-Acetoin. (S)-2-Acetolactate <=> (R)-Acetoin + CO2 (R02948, EC 4.1.1.5). Catalysed by acetolactate decarboxylase: budA (KFV12_00060).
* 3-Methyl-2-oxobutanoic acid => 2-Methylpropanoyl-CoA. 3-Methyl-2-oxobutanoic acid + CoA + NAD+ <=> 2-Methylpropanoyl-CoA + CO2 + NADH + H+ (R01210, EC 1.2.1.25). Catalysed by dihydrolipoyl dehydrogenase: lpdA.
* 2-Oxobutanoate <=> (S)-2-Aminobutanoate. (S)-2-Aminobutanoate + 2-Oxoglutarate <=> 2-Oxobutanoate + L-Glutamate (R10991, EC 2.6.1.42). Catalysed by branched-chain amino acid aminotransferase: KFV12_12515.
* (S)-3-Methyl-2-oxopentanoic acid => (S)-2-Methylbutanoyl-CoA. (S)-3-Methyl-2-oxopentanoic acid + CoA + NAD+ <=> (S)-2-Methylbutanoyl-CoA + CO2 + NADH + H+ (R03171, EC 1.2.1.25). Catalysed by dihydrolipoyl dehydrogenase: lpdA.
* Oxaloacetate <=> L-Aspartate. L-Aspartate + 2-Oxoglutarate <=> Oxaloacetate + L-Glutamate (R00355, EC 2.6.1.1). Catalysed by aspartate aminotransferase: KFV12_07525.
* 4-Methyl-2-oxopentanoate <=> L-Leucine. L-Leucine + 2-Oxoglutarate <=> 4-Methyl-2-oxopentanoate + L-Glutamate (R01090, EC 2.6.1.42). Catalysed by branched-chain amino acid aminotransferase: KFV12_12515.
* 4-Methyl-2-oxopentanoate => 3-Methylbutanoyl-CoA. 4-Methyl-2-oxopentanoate + CoA + NAD+ <=> 3-Methylbutanoyl-CoA + CO2 + NADH + H+ (R01651, EC 1.2.1.25). Catalysed by dihydrolipoyl dehydrogenase: lpdA.
* Links 2-Oxo-5-methylthiopentanoic acid and Homomethionine. 2-Oxo-5-methylthiopentanoic acid + L-Amino acid <=> Homomethionine + 2-Oxo acid (R08622, EC 2.6.1.-). Catalysed by branched-chain amino acid aminotransferase: KFV12_12515.
* Links 2-Oxo-6-methylthiohexanoic acid and Dihomomethionine. 2-Oxo-6-methylthiohexanoic acid + L-Amino acid <=> Dihomomethionine + 2-Oxo acid (R08626, EC 2.6.1.-). Catalysed by branched-chain amino acid aminotransferase: KFV12_12515.

Modules complete in this genome
* Citrate cycle, first carbon oxidation, oxaloacetate => 2-oxoglutarate (M00010)
* Citrate cycle, second carbon oxidation, 2-oxoglutarate => oxaloacetate (M00011)
* Pyruvate oxidation, pyruvate => acetyl-CoA (M00307)
